SRR9275157.asm1 (Gibbons-Lab/2021_microbiome_course_data): Fatty Acid Degradation
Organism: an organism or community that the file does not name
6 reactions and 8 genes.
The model file names no subsystems; reactions are grouped by the subsystem or pathway that their identifiers have in BiGG, VMH, KEGG or MetaCyc, so a group may be only a fragment of its pathway.

1. Acyl-CoA dehydrogenase (butanoyl-CoA), EC 1.3.1.44, 1.3.1.9, 1.3.99.2
   Crotonoyl-CoA + H+ + NADH → Butanoyl-CoA + NAD+  (cytosol)
   Genes: k141_103_101

2. Acyl-CoA dehydrogenase (hexanoyl-CoA), EC 1.3.1.44
   H+ + Trans-Hex-2-enoyl-CoA + NADH ⇌ Hexanoyl-CoA (n-C6:0CoA) + NAD+  (cytosol)
   Genes: k141_103_101

3. Acyl-CoA dehydrogenase (octanoyl-CoA), EC 1.3.99.3
   NAD+ + Octanoyl-CoA (n-C8:0CoA) ⇌ H+ + NADH + Trans-Oct-2-enoyl-CoA  (cytosol)
   Genes: k141_103_101

4. Fatty acid  CoA ligase  tetradecanoate
   ATP + CoA + Tetradecanoate (n-C14:0) → AMP + Diphosphate + Tetradecanoyl-CoA (n-C14:0CoA)  (cytosol)
   Genes: k141_105_9 or k141_111_54 or k141_160_47 or k141_165_58 or k141_168_19 or k141_75_25

5. Acyl-CoA dehydrogenase (tetradecanoyl-CoA), EC 1.3.99.3
   NAD+ + Tetradecanoyl-CoA (n-C14:0CoA) ⇌ H+ + NADH + Trans-Tetradec-2-enoyl-CoA  (cytosol)
   Genes: k141_103_101

6. HBCH
   (S)-3-Hydroxybutanoyl-CoA + 4 H+ → Crotonyl-CoA + H2O  (cytosol)
   Genes: k141_129_68